One subsystem of AGORA 1.03 Erysipelotrichaceae bacterium 5_2_54FAA, a genome-scale metabolic model of Erysipelotrichaceae bacterium 5_2_54FAA: 5 reactions and 5 genes.

reaction | equation | compartment | EC | gene rule | PMID
glutamate racemase | D-Glutamate <-> L-glutamate(1-) | cytosol | 5.1.1.3 | 552396.3.peg.1547 | -
Glutamine Synthetase | ATP + L-glutamate(1-) + Ammonium -> ADP + L-glutamine + proton + hydrogenphosphate | cytosol | 6.3.1.2 | 552396.3.peg.2585 | -
L-Glutamate:NADP+ oxidoreductase (transaminating) | 2 L-glutamate(1-) + Nicotinamide adenine dinucleotide phosphate <-> 2-Oxoglutarate + L-glutamine + proton + Nicotinamide adenine dinucleotide phosphate - reduced | cytosol | - | 552396.3.peg.1980 or 552396.3.peg.877 | -
glutamate dehydrogenase (NADP) | L-glutamate(1-) + Water + Nicotinamide adenine dinucleotide phosphate <-> 2-Oxoglutarate + proton + Nicotinamide adenine dinucleotide phosphate - reduced + Ammonium | cytosol | 1.4.1.13, 1.4.1.3, 1.4.1.4 | 552396.3.peg.1202 | -
glutamate synthase (NADPH) | 2-Oxoglutarate + L-glutamine + proton + Nicotinamide adenine dinucleotide phosphate - reduced -> 2 L-glutamate(1-) + Nicotinamide adenine dinucleotide phosphate | cytosol | 1.4.1.13 | 552396.3.peg.1980 and 552396.3.peg.877 | -

Subsystem: Glutamate metabolism